C_acetobutylicum (DriesClose/Validation-PaRMMoSaHN): nicotine biosynthesis
Organism: an organism or community that the file does not name
5 reactions and 3 genes.

1. L-Aspartic acid:oxygen oxidoreductase (deaminating), EC 1.4.3.16
   H2O + O2 + L-Aspartate => H2O2 + NH3 + Oxaloacetate  (cytosol)
   Genes: BCPNCO_05410

2. L-aspartate:oxygen oxidoreductase, EC 1.4.3.16
   O2 + L-Aspartate => H+ + H2O2 + Iminoaspartate  (cytosol)
   Genes: BCPNCO_05410

3. glycerone phosphate:iminosuccinate alkyltransferase (cyclizing), EC 2.5.1.72
   Iminoaspartate + Glycerone-phosphate => 2 H2O + Phosphate + Quinolinate  (cytosol)
   Genes: BCPNCO_05415

4. Nicotinate-nucleotide:pyrophosphate phosphoribosyltransferase (carboxylating), EC 2.4.2.19
   H+ + PRPP + Quinolinate => PPi + CO2 + Nicotinate ribonucleotide  (cytosol)
   Genes: BCPNCO_05405

5. L-aspartate : fumarate oxidoreductase (deaminating), EC 1.4.3.16
   L-Aspartate + Fumarate => H+ + Succinate + Iminoaspartate  (cytosol)
   Genes: BCPNCO_05410

Genes: BCPNCO_05410, BCPNCO_05405, BCPNCO_05415